D-Glutamine and D-glutamate metabolism in Geobacillus thermodenitrificans (strain NG80-2)
Subsystem of Path2Models BMID000000141494, a genome-scale metabolic model of Geobacillus thermodenitrificans (strain NG80-2). It holds 7 reactions and 27 genes.
The model assigns no subsystems; reactions are grouped by the KEGG pathway of their KEGG reaction, so a group may be only a fragment of its pathway. Arrows are two-way because the pipeline did not curate directions.

- H2O + L-glutamine zwitterion <=> NH4(+) + L-glutamate in the intracellular. L-Glutamine amidohydrolase (EC 1.4.1.13, 1.4.7.1, 3.5.1.2, 3.5.1.38, 4.3.3.6, 6.3.5.4, 6.3.5.5), encoded by GTNG_2024 or GTNG_1182 or GTNG_1483 or MetaCyc_GIXT_16_MONOMER or MetaCyc_GIXT_530_MONOMER or MetaCyc_GIXT_679_MONOMER or MetaCyc_GIXT_862_MONOMER or MetaCyc_GIXT_1364_MONOMER or MetaCyc_GIXT_745_MONOMER or MetaCyc_GIXT_746_MONOMER or MetaCyc_GIXT_1080_MONOMER or MetaCyc_GIXT_1081_MONOMER or MetaCyc_GIXT_1365_MONOMER or MetaCyc_GIXT_2096_MONOMER. KEGG R00256.
- H2O + NAD(+) + L-glutamate <=> H(+) + NADH(2-) + NH4(+) + 2-oxoglutarate in the intracellular. L-glutamate:NAD+ oxidoreductase (deaminating) (EC 1.4.1.2, 1.4.1.3, 1.4.1.4), encoded by GTNG_2171 or GTNG_3148 or GTNG_1292 or GTNG_1293 or GTNG_2107. KEGG R00243.
- H2O + NADP(+) + L-glutamate <=> H(+) + NH4(+) + 2-oxoglutarate + NADPH in the intracellular. L-Glutamate:NADP+ oxidoreductase (deaminating) (EC 1.4.1.13, 1.4.1.2, 1.4.1.3, 1.4.1.4), encoded by GTNG_3148 or GTNG_1292 or GTNG_1293 or GTNG_2107 or GTNG_2171 or MetaCyc_GIXT_2249_MONOMER or MetaCyc_GIXT_530_MONOMER or MetaCyc_GIXT_1364_MONOMER or MetaCyc_GIXT_1365_MONOMER or MetaCyc_GIXT_3244_MONOMER. KEGG R00248.
- NH4(+) + D-glutamate <=> D-glutamine + H2O in the intracellular. D-Glutamine amidohydrolase (EC 3.5.1.2, 3.5.1.35, 3.5.1.38), encoded by GTNG_2024. KEGG R01579.
- L-glutamate <=> D-glutamate in the intracellular. glutamate racemase (EC 5.1.1.3), encoded by GTNG_2596 or MetaCyc_GIXT_2673_MONOMER. KEGG R00260.
- H(+) + ADP + phosphate + UDP-N-acetylmuramoyl-L-alanyl-D-glutamate(4-) <=> UDP-N-acetylmuramoyl-L-alaninate(3-) + ATP + D-glutamate in the intracellular. UDP-N-acetylmuramoyl-L-alanine:D-glutamate ligase(ADP-forming) (EC 6.3.2.9), encoded by GTNG_0983 or MetaCyc_GIXT_1055_MONOMER. KEGG R02783.
- H(+) + UDP-N-acetylmuramoyl-L-alaninate(3-) + ADP + phosphate <=> ATP + L-alanine zwitterion + UDP-N-acetyl-alpha-D-muramate in the intracellular. UDP-N-acetylmuramate:L-alanine ligase (ADP-forming) (EC 6.3.2.8), encoded by GTNG_2720 or MetaCyc_GIXT_2797_MONOMER. KEGG R03193.

Genes: GTNG_2171, GTNG_3148, GTNG_1292, GTNG_1293, GTNG_2107, MetaCyc_GIXT_2249_MONOMER, MetaCyc_GIXT_530_MONOMER, MetaCyc_GIXT_1364_MONOMER, MetaCyc_GIXT_1365_MONOMER, MetaCyc_GIXT_3244_MONOMER, GTNG_2024, GTNG_1182, GTNG_1483, MetaCyc_GIXT_16_MONOMER, MetaCyc_GIXT_679_MONOMER, MetaCyc_GIXT_862_MONOMER, MetaCyc_GIXT_745_MONOMER, MetaCyc_GIXT_746_MONOMER, MetaCyc_GIXT_1080_MONOMER, MetaCyc_GIXT_1081_MONOMER, MetaCyc_GIXT_2096_MONOMER, GTNG_2720, MetaCyc_GIXT_2797_MONOMER, GTNG_0983, MetaCyc_GIXT_1055_MONOMER, GTNG_2596, MetaCyc_GIXT_2673_MONOMER